AGORA2 Escherichia coli 2 3916: Sphingolipid metabolism
Organism: Escherichia coli 2 3916
10 reactions and 6 genes.

reaction | equation | compartment | EC | gene rule | PMID
N-Acetyl-D-galactosaminyl-(N-acetylneuraminyl)-D-galactosyl-D-glucosylceramide Hydrolase | N-Acetyl-D-galactosaminyl-1,4-beta-N-acetylneuraminyl-2,3-alpha-D- galactosyl-1,4-beta-D-glucosylceramide + H2O <-> N-acetylneuraminate + GA2 | cytosol | - | WP_000871482.1 | -
(N-Acetylneuraminyl)-D-galactosyl-D-glucosylceramide hydrolase | beta-D-Galactosyl-1,4-beta-D-glucosylceramide + N-acetylneuraminate <-> alpha-N-acetylneuraminosyl-(2->3)-beta-D-galactosyl-(1->4)-beta-D-glucosylceramide(1-) + H2O | cytosol | - | WP_000871482.1 | -
beta-D-Galactosyl-1,4-beta-D-glucosylceramide galactohydrolase | beta-D-Galactosyl-1,4-beta-D-glucosylceramide + H2O <-> D-Galactose + D-glucosyl-N-acylsphingosine | cytosol | - | EC23916_RS07135 | -
beta-D-Galactosyl-1,4-beta-D-glucosylceramide galactohydrolase | beta-D-Galactosyl-1,4-beta-D-glucosylceramide + H2O <-> beta D-Galactose + D-glucosyl-N-acylsphingosine | cytosol | - | EC23916_RS07135 | -
Sialidase, Cytosol (Neu2) | N-acetylneuraminosyl-D-galactosyl-N-acetyl-D-galactosaminyl-(N-acetylneuraminosyl)-D-galactosyl-D-glucosylceramide dianion + H2O -> N-acetylneuraminate + ganglioside GM1 | cytosol | - | WP_000871482.1 | -
Serine C-Palmitoyltransferase | H+ + Palmitoyl-CoA (n-C16:0CoA) + L-serine -> (2S)-1-hydroxy-3-oxooctadecan-2-aminium + CO2 + CoA | cytosol | 2.3.1.50 | WP_000184811.1 | -
S-Adenosyl-L-Methionine:Methylethanolamine Phosphate N-Methyltransferase | N-methylethanolaminium phosphate(1-) + S-Adenosyl-L-methionine <-> Phosphodimethylethanolamine + S-Adenosyl-L-homocysteine + 2 H+ | cytosol | 2.1.1.103 | WP_000138996.1 | -
S-Adenosyl-L-Methionine:Phosphodimethylethanolamine N-Methyltransferase | Phosphodimethylethanolamine + S-Adenosyl-L-methionine <-> S-Adenosyl-L-homocysteine + choline phosphate(1-) | cytosol | 2.1.1.103 | WP_000138996.1 | -
Sphingomyelin Phosphodiesterase | H2O + sphingomyelin betaine -> choline phosphate(1-) + N-acylsphingosine + H+ | cytosol | 3.1.4.12 | EC23916_RS09875 | -
Sphingomyelin Synthase (Homo Sapiens) | N-acylsphingosine + Phosphatidylcholine -> diglyceride + sphingomyelin betaine | cytosol | - | WP_000461657.1 | -

Genes: WP_000871482.1, EC23916_RS07135, EC23916_RS09875, WP_000184811.1, WP_000461657.1, WP_000138996.1